Exchange/demand reaction in Escherichia coli P0298942 10
Subsystem of AGORA2 Escherichia coli P0298942 10, a genome-scale metabolic model of Escherichia coli P0298942 10, version 2.01. It holds 577 reactions and 105 genes.

reaction | equation | compartment | EC | gene rule | PMID
Demand for ATP, Cytosolic | ATP + Water -> ADP + proton + hydrogenphosphate | cytosol | - | - | -
DNA replication | -> DNA replication | cytosol | - | unknown genes and ECP029894210_RS22210 and ECP029894210_RS02890 and (ECP029894210_RS03365 or ECP029894210_RS18820 or ECP029894210_RS01425) and ECP029894210_RS13980 and ECP029894210_RS23420 and ECP029894210_RS18575 and unknown genes and ECP029894210_RS04425 and ECP029894210_RS22200 and ECP029894210_RS22780 and ECP029894210_RS07940 and unknown gene and ECP029894210_RS05290 and unknown genes and (ECP029894210_RS00015 or ECP029894210_RS24050) and ECP029894210_RS09030 and ECP029894210_RS22215 and ECP029894210_RS14865 and ECP029894210_RS18630 | -
Protein biosynthesis | -> Protein biosynthesis | cytosol | - | ECP029894210_RS18815 and ECP029894210_RS19365 and ECP029894210_RS15890 and ECP029894210_RS00340 and ECP029894210_RS20030 and ECP029894210_RS21770 and ECP029894210_RS22220 and ECP029894210_RS19985 and ECP029894210_RS20075 and ECP029894210_RS10715 and ECP029894210_RS20110 and ECP029894210_RS14825 and ECP029894210_RS20100 and ECP029894210_RS11140 and ECP029894210_RS20000 and ECP029894210_RS23610 and ECP029894210_RS19665 and ECP029894210_RS15875 and ECP029894210_RS20105 and ECP029894210_RS20020 and (ECP029894210_RS20010 or ECP029894210_RS03485) and ECP029894210_RS20040 and ECP029894210_RS20050 and ECP029894210_RS06845 and unknown gene and ECP029894210_RS05300 and ECP029894210_RS20055 and ECP029894210_RS19470 and ECP029894210_RS02050 and ECP029894210_RS02815 and ECP029894210_RS20120 and ECP029894210_RS15375 and ECP029894210_RS20090 and ECP029894210_RS21330 and ECP029894210_RS24915 and ECP029894210_RS20095 and ECP029894210_RS25215 and ECP029894210_RS20115 and ECP029894210_RS21325 and ECP029894210_RS20025 and ECP029894210_RS02065 and ECP029894210_RS23615 and unknown gene and ECP029894210_RS20065 and ECP029894210_RS21765 and ECP029894210_RS19950 and ECP029894210_RS24910 and ECP029894210_RS20080 and ECP029894210_RS20035 and ECP029894210_RS19670 and ECP029894210_RS20005 and ECP029894210_RS11130 and ECP029894210_RS00345 and ECP029894210_RS24900 and ECP029894210_RS20045 and ECP029894210_RS02910 and ECP029894210_RS11125 and ECP029894210_RS07045 and unknown gene and ECP029894210_RS13345 and ECP029894210_RS23620 and ECP029894210_RS20060 and ECP029894210_RS11960 and ECP029894210_RS20070 and ECP029894210_RS20355 and ECP029894210_RS19465 and ECP029894210_RS07890 and ECP029894210_RS12010 and (ECP029894210_RS17250 or ECP029894210_RS24420) and (ECP029894210_RS03490 or ECP029894210_RS23425) and ECP029894210_RS20085 and unknown gene and ECP029894210_RS04725 and ECP029894210_RS19995 and ECP029894210_RS11145 and ECP029894210_RS16240 and ECP029894210_RS11155 | -
RNA transcription | -> RNA transcription | cytosol | - | ECP029894210_RS15675 and ECP029894210_RS19990 and ECP029894210_RS18770 and ECP029894210_RS23630 and ECP029894210_RS18825 and ECP029894210_RS23625 and unknown gene and ECP029894210_RS14490 and ECP029894210_RS15880 and ECP029894210_RS22225 and unknown gene and ECP029894210_RS19385 and unknown gene | -
Boundary reactions, cytosol, leaves the system: 4-Hydroxy-benzyl alcohol; 5-deoxyribose; 5-Methylthio-D-ribose; S-Adenosyl-4-methylthio-2-oxobutanoate; glycolaldehyde; Hydroquinone; Sodium; Biotin; 5-Deoxyadenosine; glycine betaine; KDO(2)-lipid IV(A) with laurate; [ThiS protein].
Boundary reactions, cytosol, both ways: 4,5-dihydroxy-2,3-pentanedione; Produced biomass; Peptidoglycan polymer (n-1 subunits); 5,6-Dimethylbenzimidazole; Sulfur; Thiocarboxy-[ThiS protein].
Boundary reactions, extracellular space, both ways: 1,5-Diaminopentane; 1-hydroxy S-ibuprofen; 1-hydroxy S-ibuprofen-glucuronide; 1-OH-midazolam-glucuronide; 1-OH-midazolam; 2-Dehydro-3-deoxy-D-gluconate; 2-Demethylmenaquinone 8; 2-hydroxy-atorvastatin-acid / ortho-hydroxy-atorvastatin acid; 2-hydroxy-atorvastatin-acyl-glucuronide; 2-hydroxy-atorvastatin-lactone / ortho-hydroxy-atorvastatin lactone; 2-hydroxy-atorvastatin-lactone-glucuronide; 2-hydroxy-S-ibuprofen; 2-hydroxy S-ibuprofen-glucuronide; 2-Hydroxyphenylacetate; 2-Oxobutanoate; 2-Hydroxycarbamazepine; 2-Hydroxy Carbamazepine Glucuronide; 2-Hydroxymetronidazole; 2-Hydroxymetronidazole Glucuronide; (3,4-dihydroxyphenyl)acetate; L-dopa; 3-hydroxy S-ibuprofen; 3-hydroxy S-ibuprofen-glucuronide; 3-Hydroxyphenylacetate; 3-methoxy-acetaminophen; 3-Hydroxycarbamazepine; 3-Hydroxy Carbamazepine Glucuronide; 3-Hydroxydesloratadine; 3-Hydroxydesloratadine Glucuronide; 3-Hydroxy N-Desethylamiodarone (3-Hydroxy_MDEA) (M8); 3-Hydroxy N-Desethylamiodarone Glucuronide (3-Hydroxy_MDEA_Glc) (M15); 3-Hydroxymorphinan; 3-Hydroxymorphinan O-Glucuronide; 4-Aminobutanoate; 4-Aminobenzoate; 4-Dehydroxytempol; 4-Dehydroxytempol 1-O-Glucuronide; 4-OH-midazolam-glucuronide; 4-Hydroxydiclofenac; 4-Hydroxydiclofenac Glucuronide; 4-Hydroxybenzyl Ketoprofen; 4-Hydroxybenzyl Ketoprofen Glucuronide; 4-Hydroxy Levamisole (M1); 4-Hydroxy Levamisole Glucuronide; 4-Hydroxymethamphetamine; 4-Hydroxymethamphetamine Glucuronide; 4-Hydroxypropanolol; 4-Hydroxypropranolol Glucuronide; 4-Hydroxytriazolam; 4-Hydroxy Triazolam Glucuronide; 4-Hydroxyvoriconazole; 4-Hydroxyvoriconazole Glucuronide; 4-OH-midazolam; 5-Aminosalicylic Acid (Mesalamine); 5-Fluorouracil; 5-Methyltetrahydrofolate; 5-Hydroxy-Sulfapyridine; 5-Hydroxy-Sulfapyridine-O-Glucuronide; 5-hydroxy-fluvastatin; 5-hydroxy-fluvastatin-glucuronide; 6-beta-OH-gliclazide; 6-beta-OH-gliclazide-glucuronide; 6-hydroxy-fluvastatin; 6-hydroxy-fluvastatin-glucuronide; 7-Aminoclonazepam; 7-beta-OH-gliclazide; 7-beta-OH-gliclazide-glucuronide; 7-Dehydrochenodeoxycholate; 3alpha,12alpha-Dihydroxy-7-oxo-5beta-cholanate; 7-hydroxy-Efavirenz; 7-hydroxy-Efavirenz Glucuronide; 8,14-Dihydroxyefavirenz; 8,14-Dihydroxyefavirenz Glucuronide; 8-hydroxy-Efavirenz; 8-hydroxy-Efavirenz Glucuronide; chenodeoxycholate; L-cysteate(1-); N-Hydroxylated Phenacetin; N-Hydroxylated Phenacetin Glucuronide; R-6-Hydroxywarfarin; R-6-Hydroxywarfarin Glucuronate; R-7-Hydroxywarfarin; R-7-Hydroxy Warfarin Glucuronate; R-8-Hydroxywarfarin; R-8-Hydroxywarfarin Glucuronate; S-4-Hydroxywarfarin; S-4-Hydroxywarfarin Glucuronate; S-6-Hydroxywarfarin; S-6-Hydroxywarfarin Glucuronate; Acetate; N-Acetyl-5-Aminosalicylic Acid; Acetyl 4-Aminobenzoylglycine; Acetyl 4-Aminobenzoylglycine Glucuronide; Acetoacetate; Acetaldehyde; N-acetyl-D-glucosamine; N-Acetylisoniazid; acetaminophen/ paracetamol; Acetaminophen Glucuronide; Acetaminophen glucuronide; Adenosine; Adenosylcobalamin; 2-Oxoglutarate; D-alanine; L-alanine; L-alanyl-L-aspartate; L-alanyl-L-glutamine; L-alanyl-L-glutamate; L-alanylglycine; L-alanyl-L-histidine; L-alanyl-L-leucine; L-alanyl-L-threonine; Allantoin; 4-Hydroxyalprazolam; 4-Hydroxyalprazolam Glucuronide; Alpha-Hydroxyalprazolam; Alpha-Hydroxyalprazolam Glucuronide; Desmethylalfentanil (AM14); Desmethylalfentanil Glucuronide (AM14 Glucuronide); AM1c (cyclosporine); AM1c-glucuronide (cyclosporine); N-(4-Hydroxyphenyl)Propanamide (AM5); N-(4-Hydroxyphenyl)Propanamide Glucuronide (AM5 Glucuronide); Desmethylnoralfentanil (AM6); Desmethylnoralfentanil Glucuronide (AM6 Glucuronide); Amiodarone; Carboxylamiodarone (M12); Carboxylamiodarone Glucuronide (M19); Amiodarone Glucuronide (M16); 4-Aminobenzoylglycine; 4-Aminobenzoylglycine Glucuronide; Oxidation Product Of M3 M6; Amantadine M6 Glucuronide; 7-Amino Nitrozepam; L-arabinose; Arbutin; L-arginine; L-asparagine; arsenite; arsenate; L-aspartate; atorvastatin-acid; atorvastatin-acyl-glucuronide / G2; atorvastatin-ether-glucuronide -G1; atorvastatin-lactone; atorvastatin-lactone-ether-glucuronide / G3; (Bis-(P-Hydroxyphenyl)-Pyridyl-2-Methane; Bis-(P-Hydroxy-Phenyl)-Pyridyl-2-Methane Glucuronide; BILR 355; BILR M10.
Boundary reactions, extracellular space, both ways: BILR M12; BILR M14; BILR M15; BILR M16; BILR M7; Bosentan; Bosentan Glucuronide; Biotin; Butyrate; butanesulfonate; benzoate; Benzoic Acid Glucuronide; Benzamide; calcium(2+); S-carboxy ibuprofen; S-carboxy ibuprofen glucuronide; Cob(I)alamin; Cob(II)alamin; Carbamazepine; Carbamazepine Glucuronide; Cadmium; CD6168; CD6168 Glucuronide; L-cysteinylglycine; Chloramphenicol; Chloramphenicol 3-Glucuronide; Choline; Cholate; Citrate; Chloride; Celecoxib; Carboxycelecoxib; Carboxycelecoxib Glucuronide; Celecoxib Glucuronide; Clopidogrel Carboxylic Acid; Clopidogrel Acyl-Beta-D-Glucuronide; Carbon dioxide; Co2+; L-Carnitine; cerivastatin-M1; cerivastatin-M23; cytosine; crotonobetaine; Cu2+; cerivastatin-M1-glucuronide; cerivastatin-M23-glucuronide; Cyanate; Cytidine; Clonazepam; Deaminated Amiodarone (M5); Deaminated Amiodarone Glucuronide (M14); 2-deoxyadenosine; Diclofenac; Diclofenac Acyl Glucuronide; Deoxycytidine; Di-N-Desethylamiodarone (DDEA); Di-N-Desethylamiodarone Glucuronide Conjugate (DDEA_Glc); Desmethylastemizole; Desmethylastemozole Glucuronide; Gemcitabine; 2,2-Difluorodeoxyuridine; Deoxyguanosine; 2,3-dihydroxicinnamic acid; 3-(2,3-Dihydroxyphenyl)propanoate; Digoxin; Digoxin 16-Glucuronide; Deoxyinosine; Deleobuvir; Deleobuvir Glucuronide; Dimethylamine; Dimethyl sulfide; Dimethyl sulfoxide; 5-O-Desmethyl Donepezil; 6-O-Desmethyldonepezil; Donepezil Metabolite M11; Donepezil Metabolite M12; Donepezil Metabolite M13; Donepezil Metabolite M14; Donepezil Metabolite M9; Etravarine Dihydroxylated (M4, M5, M6); Etravarine Dihydroxylated Glucuronide; Dihydroxyvoriconazole; Dihydroxyvoriconazole Glucuronide; Dopamine; 2-deoxy-D-ribose; Deoxyuridine; Dextrorphan; Dextrorphan O-Glucuronide; Efavirenz; Efavirenz Glucuronide; Eltrombopag; Eltrombopag Glucuronide (M2); Eltrombopag M3 (Glucuronide Conjugate); Eltrombopag M4 (Glucuronide Conjugate); Estradiol c; 17beta-estradiol 3-glucosiduronic acid; Estriol c; 16-Glucuronide-estriol; Estrone cytosol; estrone 3-glucosiduronic acid; Ethanolamine; ethanesulfonate; Ethanol; Ezetimibe; Ezetimibe Glucuronide; formaldehyde; 5-Fluorocytosine; Fe2+; Fe3+; Ferrichrome; Folate; Formate; D-Fructose; D-Fructuronate; L-Fucose 1-phosphate; Fumarate; fluvastatin; fluvstatin-glucuronide; des-isopropyl-dihydro-fluvastatin-tetranor; des-isopropyl-dihydro-fluvastatin-tetranor-glucuronide; D-Glucose 6-phosphate; D-Galactose; D-Galactarate; D-Galactonate; galactitol; D-Galacturonate; D-Glucosamine; gamma-butyrobetaine; glucuronide-conjugate of 3-methoxy-acetaminophen; D-glucose; D-gluconate; D-glucarate(2-); D-glucuronate; L-glutamine; Galantamine; Galantamine Glucuronide; L-glutamate; Glycine; Glycyl-L-asparagine; Glycyl-L-aspartate; glycine betaine; Glycerol; Glycerol 3-phosphate; glycolate; Gly-Cys; Glycyl-L-glutamine; Glycyl-L-glutamate; Glycylleucine; Glycyl-L-methionine; Glycylphenylalanine.
Boundary reactions, extracellular space, both ways: Glycylproline; Glycyl-L-tyrosine; Gemfibrozil; Gemfibrozil 1-O-Beta-Glucuronide; Gemfibrozil M1 (4-Ring Hydroxylated Metabolite); Gemfibrozil M2 (Benzyl Alcohol Metabolite); Gemfibrozil M3 (Benzoic Acid Metabolite); M3 Glucuronide; M2 Glucuronide; M1 Glucuronide; Guanosine; glucuronide-thiomethyl-acetaminophen conjugate; proton; Hydrogen; Water; Hexadecanoate (n-C16:0); hexanesulfonate; Hg2+; L-histidine; Hesperetin; Hesperetin 3,7-Diglucuronide; Hesperetin 3-O-Glucuronide (Aglycone Of Hesperidin); Hesperetin 3-O-Sulfate; Hesperetin 3-O-Glucuronide 7-Sulfate; Hesperetin 7-O-Glucuronide (Aglycone Of Hesperidin); Hesperetin 7-O-Sulfate; Hesperetin 7-O-Glucuronide 3-Sulfate; Hypoxanthine; ibuprofen-S; ibuprofen acyl glucuronide; L-Idonate; L-isoleucine; Indomethacin; Indomethacin Glucuronide; indole-3-acetate; Indole; Inosine; Indinavir; Indanyl Glucuronide M1; Isethionic acid; Isoniazid; Isosorbide 5-Mononitrate; Isosorbide 5-Mononitrate 2-Beta-D-Glucuronide; potassium; Ketoprofen (2-(3-Benzoylphenyl)Propionic Acid); Ketoprofen Glucuronide; D-lactate; L-lactate; Lactulose; Lactose; L-leucine; Losartan-E3174/ losartan-M6; Losartan; Losartan-N1-glucuronide; Losartan-M4 (glucuronide derivative); Losartan-N2-glucuronide / Losartan-M7; L-lysine; L-malate; Maltose; Maltohexaose; maltotriose; D-Mannose; D-Mannose 6-phosphate; mannotriose (beta-1,4); Midazolam; Midazolam Glucuronide; Midazolam-Glucuronide; Melibiose; methanol; D-Methionine; L-methionine; L-methionyl-L-alanine; L-methionine-R-sulfoxide; L-Methionine Sulfoxide; magnesium; Misonidazole; Misonidazole Glucuronide; Mn2+; D-Mannitol; 3-(n-Morpholino)Propanesulfonic Acid; Menaquinone 7; Menaquinone 8; Morphine; Morphine 3-Glucuronide; Morphine 6-Glucuronide; methanesulfonate; Metronidazole; Metronidazole Beta-D-Glucuronide; Sodium; Nicotinate; Nicotinamide; Nitrosochloramphenicol; Ammonium; NMN; Nitrite; Nitrate; Nisoldipine (M5); Nisoldipine (M5) Glucuronide; Norverapamil; Norverapamil Glucuronide; Nitrazepam, Benzalin, Neozepam; O2; octadecanoate (n-C18:0); O-Desmethylepigalantamine; O-Desmethylepigalantamine Glucuronide; O-Desmethylgalantamine; O-Desmethylgalantamine Glucuronide; Etravarine Monohydroxylated (M1, M2, M3); Etravarine Monohydroxylated Glucuronide (M7); P-Hydroxyphenobarbital; Phenobarbital O-Glucuronide; Ornithine; phenylacetate; Lead; p-Cresol; L-phenylalanine; Protoheme; p-hydroxyphenylpropionic acid; 3-(3-Hydroxyphenyl)Propionate Glucuronide; Phenacetin Glucuronide; hydrogenphosphate; Pimelate; (R)-Pantothenate; Propionate; Diphosphate; Phenylpropanoate; L-proline; Probenecid; Probenecid Acyl Beta-D-Glucuronide; Prontosil; Prontosil Glucuronide; Propranolol; Propranolol Glucuronide; Paroxetine Mi; Paroxetine Mii; Paroxetine Mii Glucuronide; Paroxetine Mi Glucuronide; Putrescine; pitavastatin; pitavastatin-glucuronide; pravastatin; pravastatin glucuronide; Pyridoxamine; Pyridoxal; Pyridoxine; Ubiquinone-8; R406; Lactam N-Glucuronide Of R406; R529; Glucuronide R529.
Boundary reactions, extracellular space, both ways: R788 (Fostamatinib); Regorafenib; regorafenib-N-ß-glucuronide; Repaglinide; Repaglinide Acyl-Beta-D-Glucuronide; D-ribose; Riboflavin; L-Rhamnose; SKF 104557 (N-Despropyl Ropinirole); SKF 104557 Carbamyl Glucuronide; SKF 96990; SKF 96990 Glucuronide; Hydroxy Ropinirole; SKF 89124 Glucuronide; rosuvastatin; rosuvastatin-glucuronide; Salicin; Sb-611855 (Intermediate Of M3); Sb_Y (Intermediate Of M4); D-glucitol; SCH 488128; SCH 57871; SCH 57871 Glucuronide; selenate; selenite; D-serine; L-serine; Nw 1689 (N-Dealkylated Safinamide); Nw 1689 Acyl Glucuronide; Sulfathiazole; Sulfathiazole Glucuronide; Siroheme; simvastatin-acyl-glucuronide; 2-Sulfamoylacetylphenol; 2-Sulfamoylacetylphenol Glucuronide; simvastatin dihydroxy acid form; SN-38; SN38 glucuronide; sulfate; Spermidine; Sulfinpyrazone; Sulfinpyrazone Glucuronide; Sulfinpyrazone Sulfone; Sulfinpyrazone Sulfone Glucuronide; Sitagliptin; Sitagliptin M3 (Ether Glucuronide Conjugate Of A Hydroxylated Derivative); Sitagliptin M4 (N-Carbomyl Glucuronide Conjugate); Succinate; Sucrose; sulfoacetate; D-Tagaturonate; N-(2-Methyl-3-Chlorophenyl)-Anthranilic Acid; Taurine; Troglitazone; Troglitazone Glucuronide; 5,6,7,8-Tetrahydrofolate; Thiamin; L-threonine; thiomethyl-sulphoxide-conjugate-acetaminophen; Thymidine; Tolfenamic Acid; Tolfenamic Acid 1A; Tolfenamic Acid 1B; Tolfenamic Acid 1X; Tolfenamic Acid 2; Tolfenamic Acid 2A; Tolfenamic Acid 3; Tolfenamic Acid 4; N-(2-Hydroxymethyl-3-Chlorophenyl)-Anthranilic Acid; N-(2-Hydroxymethyl-3-Chloro-4-Hydroxyphenyl)-Anthranilic Acid; N-(2-Formyl-3-Chlorophenyl) Anthranilic Acid; N-(2-Methyl-3- Chloro-4-Hydroxyphenyl)-Anthranilic Acid; Tolfenamic Acid M4A; N-(2-Methyl-3-Chloro-5-Hydroxyphenyl)-Anthranilic Acid; Tolfenamic Acid M5A; Tolfenamic Acid M5B; N-(2-Carboxy-3-Chlorophenyl)-Anthranilic Acid; N-(2-Methyl-3-Chloro-4-Metoxyphenyl)-Anthranilic Acid; Telmisartan; Telmisartan Glucuronide; trimethylamine; thiomethyl-conjugate-acetaminophen; Trimethylamine N-oxide; Tolcapone; Tolcapone N-Acetyl Amino Metabolite; Tolcapone N-Acetyl Amino Glucuronide; Tolcapone Amine Derivative; Tolcapone Amine Glucuronide; Tolcapone 3-Beta-D-Glucuronide; Tempol 1-O-Glucuronide And 4-O-Glucoside; Tempol 4-O-Glucoside; Tempol 4-O-Glucuronide; Tempol Hydroxylamine; Trehalose; L-tryptophan; thiomethyl-sulphoxide-acetaminophen-glucuronide; thiosulfate(2-); tetradecanoate (n-C14:0); L-tyrosine; uracil; Uridine; L-valine; Xanthine; aldehydo-D-xylose; Zinc.

Genes: ECP029894210_RS22210, ECP029894210_RS02890, ECP029894210_RS03365, ECP029894210_RS18820, ECP029894210_RS01425, ECP029894210_RS13980, ECP029894210_RS23420, ECP029894210_RS18575, ECP029894210_RS04425, ECP029894210_RS22200, ECP029894210_RS22780, ECP029894210_RS07940, ECP029894210_RS05290, ECP029894210_RS00015, ECP029894210_RS24050, ECP029894210_RS09030, ECP029894210_RS22215, ECP029894210_RS14865, ECP029894210_RS18630, ECP029894210_RS18815, ECP029894210_RS19365, ECP029894210_RS15890, ECP029894210_RS00340, ECP029894210_RS20030, ECP029894210_RS21770, ECP029894210_RS22220, ECP029894210_RS19985, ECP029894210_RS20075, ECP029894210_RS10715, ECP029894210_RS20110, ECP029894210_RS14825, ECP029894210_RS20100, ECP029894210_RS11140, ECP029894210_RS20000, ECP029894210_RS23610, ECP029894210_RS19665, ECP029894210_RS15875, ECP029894210_RS20105, ECP029894210_RS20020, ECP029894210_RS20010, ECP029894210_RS03485, ECP029894210_RS20040, ECP029894210_RS20050, ECP029894210_RS06845, ECP029894210_RS05300, ECP029894210_RS20055, ECP029894210_RS19470, ECP029894210_RS02050, ECP029894210_RS02815, ECP029894210_RS20120, ECP029894210_RS15375, ECP029894210_RS20090, ECP029894210_RS21330, ECP029894210_RS24915, ECP029894210_RS20095, ECP029894210_RS25215, ECP029894210_RS20115, ECP029894210_RS21325, ECP029894210_RS20025, ECP029894210_RS02065, ECP029894210_RS23615, ECP029894210_RS20065, ECP029894210_RS21765, ECP029894210_RS19950, ECP029894210_RS24910, ECP029894210_RS20080, ECP029894210_RS20035, ECP029894210_RS19670, ECP029894210_RS20005, ECP029894210_RS11130, ECP029894210_RS00345, ECP029894210_RS24900, ECP029894210_RS20045, ECP029894210_RS02910, ECP029894210_RS11125, ECP029894210_RS07045, ECP029894210_RS13345, ECP029894210_RS23620, ECP029894210_RS20060, ECP029894210_RS11960, ECP029894210_RS20070, ECP029894210_RS20355, ECP029894210_RS19465, ECP029894210_RS07890, ECP029894210_RS12010, ECP029894210_RS17250, ECP029894210_RS24420, ECP029894210_RS03490, ECP029894210_RS23425, ECP029894210_RS20085, ECP029894210_RS04725, ECP029894210_RS19995, ECP029894210_RS11145, ECP029894210_RS16240, ECP029894210_RS11155, ECP029894210_RS15675, ECP029894210_RS19990, ECP029894210_RS18770, ECP029894210_RS23630, ECP029894210_RS18825, ECP029894210_RS23625, ECP029894210_RS14490, ECP029894210_RS15880, ECP029894210_RS22225, ECP029894210_RS19385